Cardiolipin Biosynthesis CL(8:0/11:0/i-17:0/i-24:0) (SMP0226927)

Organism: Homo sapiens
Category: Metabolite Pathway / Metabolic

Summary:
Cardiolipin (CL) is an important component of the inner mitochondrial membrane where it constitutes about 20% of the total lipid composition. It is essential for the optimal function of numerous enzymes that are involved in mitochondrial energy metabolism (Wikipedia). Cardiolipin biosynthesis occurs mainly in the mitochondria, but there also exists an alternative synthesis route for CDP-diacylglycerol that takes place in the endoplasmic reticulum. This second route may supplement this pathway. All membrane-localized enzymes are coloured dark green in the image. First, dihydroxyacetone phosphate (or glycerone phosphate) from glycolysis is used by the cytosolic enzyme glycerol-3-phosphate dehydrogenase [NAD(+)] to synthesize sn-glycerol 3-phosphate. Second, the mitochondrial outer membrane enzyme glycerol-3-phosphate acyltransferase esterifies an acyl-group to the sn-1 position of sn-glycerol 3-phosphate to form 1-acyl-sn-glycerol 3-phosphate (lysophosphatidic acid or LPA). Third, the enzyme 1-acyl-sn-glycerol-3-phosphate acyltransferase converts LPA into phosphatidic acid (PA or 1,2-diacyl-sn-glycerol 3-phosphate) by esterifying an acyl-group to the sn-2 position of the glycerol backbone. PA is then transferred to the inner mitochondrial membrane to continue cardiolipin synthesis. Fourth, magnesium-dependent phosphatidate cytidylyltransferase catalyzes the conversion of PA into CDP-diacylglycerol. Fifth, CDP-diacylglycerol--glycerol-3-phosphate 3-phosphatidyltransferase synthesizes phosphatidylglycerophosphate (PGP). Sixth, phosphatidylglycerophosphatase and protein-tyrosine phosphatase dephosphorylates PGP to form phosphatidylglycerol (PG). Last, cardiolipin synthase catalyzes the synthesis of cardiolipin by transferring a phosphatidyl group from a second CDP-diacylglycerol to PG. It requires a divalent metal cation cofactor.

Proteins:
Glycerol-3-phosphate dehydrogenase [NAD(+)], cytoplasmic (GPD1, P21695); 1-Acyl-sn-glycerol-3-phosphate acyltransferase epsilon (AGPAT5, Q9NUQ2); Phosphatidate cytidylyltransferase 2 (CDS2, O95674); CDP-diacylglycerol--glycerol-3-phosphate 3-phosphatidyltransferase, mitochondrial (PGS1, Q32NB8); Phosphatidylglycerophosphatase and protein-tyrosine phosphatase 1 (PTPMT1, Q8WUK0); Cardiolipin synthase (CRLS1, Q9UJA2); Glycerol-3-phosphate acyltransferase

Genes in the diagram:
GPAM

Metabolites:
CDP-DG(i-17:0/i-24:0); Coenzyme A; Cytidine monophosphate; Cytidine triphosphate; Dihydroxyacetone phosphate; Glycerol 3-phosphate; Hydrogen Ion; LysoPA(8:0/0:0); NAD; NADH; Octanoyl-CoA; PG(16:0/16:0); Phosphate; Pyrophosphate; Undecanoyl-CoA; Water

Reactions among these elements:
1. Dihydroxyacetone phosphate + NADH => Glycerol 3-phosphate + NAD; catalysed by Glycerol-3-phosphate dehydrogenase [NAD(+)], cytoplasmic (GPD1)
2. Octanoyl-CoA + Glycerol 3-phosphate => Coenzyme A + LysoPA(8:0/0:0); catalysed by Glycerol-3-phosphate acyltransferase (GPAM)

References:
PMID 16678169, PMID 21173190, PMID 22409430, PMID 16460752, PMID 24549054, PMID 7772607, PMID 14702039, PMID 17974005